linustatin bioactivation in an organism or community that the file does not name
Subsystem of filtered-Reactions.tbl (DriesClose/Validation-PaRMMoSaHN), a genome-scale metabolic model of an organism or community that the file does not name. It holds 15 reactions and 10 genes.

- H2O + CELB => 2 beta-D-Glucose in the cytosol. cellobiose glucohydrolase (EC 3.2.1.21), encoded by KDHFCO_01005 or KDHFCO_02295 or KDHFCO_03965 or KDHFCO_05010 or KDHFCO_05015 or KDHFCO_05270 or KDHFCO_05495 or KDHFCO_07585 or KDHFCO_07590 or KDHFCO_09030.
- H2O + CELB => 2 D-Glucose in the cytosol. cellobiose glucohydrolase (EC 3.2.1.21), encoded by KDHFCO_01005 or KDHFCO_02295 or KDHFCO_03965 or KDHFCO_05010 or KDHFCO_05015 or KDHFCO_05270 or KDHFCO_05495 or KDHFCO_07585 or KDHFCO_07590 or KDHFCO_09030.
- H2O + alpha-Methyl-D-glucoside <=> D-Glucose + Methanol in the cytosol. beta-glucosidase (methyl-alpha-D-glucoside) (EC 3.2.1.21), encoded by KDHFCO_01005 or KDHFCO_02295 or KDHFCO_03965 or KDHFCO_05010 or KDHFCO_05015 or KDHFCO_05270 or KDHFCO_05495 or KDHFCO_07585 or KDHFCO_07590 or KDHFCO_09030.
- H2O + beta-Methylglucoside <=> D-Glucose + Methanol in the cytosol. beta-glucosidase (EC 3.2.1.21), encoded by KDHFCO_01005 or KDHFCO_02295 or KDHFCO_03965 or KDHFCO_05010 or KDHFCO_05015 or KDHFCO_05270 or KDHFCO_05495 or KDHFCO_07585 or KDHFCO_07590 or KDHFCO_09030.
- H2O + beta-D-Glucosyl-2-coumarinate => D-Glucose + 2-Coumarinate in the cytosol. beta-D-Glucosyl-2-coumarinate glucohydrolase (EC 3.2.1.21), encoded by KDHFCO_01005 or KDHFCO_02295 or KDHFCO_03965 or KDHFCO_05010 or KDHFCO_05015 or KDHFCO_05270 or KDHFCO_05495 or KDHFCO_07585 or KDHFCO_07590 or KDHFCO_09030.
- H2O + D-Glucoside => D-Glucose + ROH in the cytosol. D-Glucoside glucohydrolase (EC 3.2.1.21), encoded by KDHFCO_01005 or KDHFCO_02295 or KDHFCO_03965 or KDHFCO_05010 or KDHFCO_05015 or KDHFCO_05270 or KDHFCO_05495 or KDHFCO_07585 or KDHFCO_07590 or KDHFCO_09030.
- H2O + Cyanoglycoside => D-Glucose + Cyanohydrin in the cytosol. Cyanoglycoside glucohydrolase (EC 3.2.1.21), encoded by KDHFCO_01005 or KDHFCO_02295 or KDHFCO_03965 or KDHFCO_05010 or KDHFCO_05015 or KDHFCO_05270 or KDHFCO_05495 or KDHFCO_07585 or KDHFCO_07590 or KDHFCO_09030. KEGG R04949; MetaNetX MNXR109242.
- H2O + beta-Cellobiose => 2 beta-D-Glucose in the cytosol. cellobiose glucohydrolase (EC 3.2.1.21), encoded by KDHFCO_01005 or KDHFCO_02295 or KDHFCO_03965 or KDHFCO_05010 or KDHFCO_05015 or KDHFCO_05270 or KDHFCO_05495 or KDHFCO_07585 or KDHFCO_07590 or KDHFCO_09030.
- H2O + alpha-Cellobiose => 2 ALPHA-D-GLUCOSE in the cytosol. cellobiose glucohydrolase (EC 3.2.1.21), encoded by KDHFCO_01005 or KDHFCO_02295 or KDHFCO_03965 or KDHFCO_05010 or KDHFCO_05015 or KDHFCO_05270 or KDHFCO_05495 or KDHFCO_07585 or KDHFCO_07590 or KDHFCO_09030.
- H2O + Cyanoglycoside => beta-D-Glucose + Cyanohydrin in the cytosol. Cyanoglycoside glucohydrolase (EC 3.2.1.21), encoded by KDHFCO_01005 or KDHFCO_02295 or KDHFCO_03965 or KDHFCO_05010 or KDHFCO_05015 or KDHFCO_05270 or KDHFCO_05495 or KDHFCO_07585 or KDHFCO_07590 or KDHFCO_09030.
- H2O + Cyanoglycoside => Cyanohydrin + ALPHA-D-GLUCOSE in the cytosol. Cyanoglycoside glucohydrolase (EC 3.2.1.21), encoded by KDHFCO_01005 or KDHFCO_02295 or KDHFCO_03965 or KDHFCO_05010 or KDHFCO_05015 or KDHFCO_05270 or KDHFCO_05495 or KDHFCO_07585 or KDHFCO_07590 or KDHFCO_09030.
- H2O + beta-D-Glucosyl-2-coumarinate => beta-D-Glucose + 2-Coumarinate in the cytosol. beta-D-Glucosyl-2-coumarinate glucohydrolase (EC 3.2.1.21), encoded by KDHFCO_01005 or KDHFCO_02295 or KDHFCO_03965 or KDHFCO_05010 or KDHFCO_05015 or KDHFCO_05270 or KDHFCO_05495 or KDHFCO_07585 or KDHFCO_07590 or KDHFCO_09030.
- H2O + beta-D-Glucosyl-2-coumarinate => 2-Coumarinate + ALPHA-D-GLUCOSE in the cytosol. beta-D-Glucosyl-2-coumarinate glucohydrolase (EC 3.2.1.21), encoded by KDHFCO_01005 or KDHFCO_02295 or KDHFCO_03965 or KDHFCO_05010 or KDHFCO_05015 or KDHFCO_05270 or KDHFCO_05495 or KDHFCO_07585 or KDHFCO_07590 or KDHFCO_09030.
- H2O + Cellulose => beta-D-Glucose in the cytosol. 1,4-beta-D-Glucan glucohydrolase (EC 3.2.1.21), encoded by KDHFCO_01005 or KDHFCO_02295 or KDHFCO_03965 or KDHFCO_05010 or KDHFCO_05015 or KDHFCO_05270 or KDHFCO_05495 or KDHFCO_07585 or KDHFCO_07590 or KDHFCO_09030.
- 499 H2O + Cellulose-e0 => 500 D-Glucose in the extracellular space. Extracellular cellulose degradation (EC 3.2.1.21), encoded by KDHFCO_01005 or KDHFCO_02295 or KDHFCO_03965 or KDHFCO_05010 or KDHFCO_05015 or KDHFCO_05270 or KDHFCO_05495 or KDHFCO_07585 or KDHFCO_07590 or KDHFCO_09030.